Pathway: Inositol phosphate metabolism - Bacillus thuringiensis YWC2-8
KEGG pathway bthy00562
Organism: Bacillus thuringiensis YWC2-8 (Prokaryotes > Bacteria > Bacilli > Bacillus)
Projected from a reference pathway through KEGG orthologs, so not all of it need apply to this organism.
Only part of this genome's gene assignments is listed here.
Class: Metabolism > Carbohydrate metabolism

Reactions:
1D-myo-Inositol 3-phosphate => myo-Inositol. 1D-myo-Inositol 3-phosphate + H2O <=> myo-Inositol + Orthophosphate (R01187, EC 3.1.3.25). Catalysed by myo-inositol-1(or 4)-monophosphatase: AQ980_10130.
Inositol 1-phosphate => myo-Inositol. Inositol 1-phosphate + H2O <=> myo-Inositol + Orthophosphate (R01185, EC 3.1.3.25). Catalysed by myo-inositol-1(or 4)-monophosphatase: AQ980_10130.
Glycerone phosphate => D-Glyceraldehyde 3-phosphate. D-Glyceraldehyde 3-phosphate <=> Glycerone phosphate (R01015, EC 5.3.1.1). Catalysed by triosephosphate isomerase (TIM): tpiA (AQ980_03945).
myo-Inositol 4-phosphate => myo-Inositol. myo-Inositol 4-phosphate + H2O <=> myo-Inositol + Orthophosphate (R01186, EC 3.1.3.25). Catalysed by myo-inositol-1(or 4)-monophosphatase: AQ980_10130.
